A KEGG organism pathway
Organism: Vigna unguiculata (cowpea) (Eukaryotes > Plants > Eudicots > Pea family) (part 6 of 6)
Projected from a reference pathway through KEGG orthologs, so not all of it need apply to this organism.

[Further reactions]
Aminofructose 6-phosphate <=> Iminoerythrose 4-phosphate. Aminofructose 6-phosphate + D-Ribose 5-phosphate <=> Iminoerythrose 4-phosphate + Sedoheptulose 7-phosphate (R06590, EC 2.2.1.1). Catalysed by transketolase: 114173444, 114190750.
Cadaverine <=> 5-Aminopentanal. Cadaverine + H2O + Oxygen <=> 5-Aminopentanal + Ammonia + Hydrogen peroxide (R06740, EC 1.4.3.21). Catalysed by primary-amine oxidase: 114164078, 114164171, 114164670, 114164680, 114167043, 114173439, 114175573, 114176534, 114177557, 114180751, 114190870, 114191415, 114192035, AO1.
AMP <=> ADP. ADP + H2O <=> AMP + Orthophosphate (R00122, EC 3.6.1.5). Catalysed by apyrase: 114173369, 114188020; apyrase: 114173451, 114182279, 114190025.
AMP <=> ADP. ATP + AMP <=> 2 ADP (R00127, EC 2.7.4.3). Catalysed by adenylate kinase: 114162735, 114163940, AMK2 (114169859), 114179005, ADK1 (114179878), 114192410; adenylate kinase: AAK6 (114181185).
AMP <=> IMP. AMP + H2O <=> IMP + Ammonia (R00181, EC 3.5.4.6). Catalysed by AMP deaminase: FAC1 (114166561), 114178258.
IMP <=> 1-(5'-Phosphoribosyl)-5-formamido-4-imidazolecarboxamide. IMP + H2O <=> 1-(5'-Phosphoribosyl)-5-formamido-4-imidazolecarboxamide (R01127, EC 3.5.4.10). Catalysed by phosphoribosylaminoimidazolecarboxamide formyltransferase / IMP cyclohydrolase: 114182282.
IMP <=> Xanthosine 5'-phosphate. IMP + NAD+ + H2O <=> Xanthosine 5'-phosphate + NADH + H+ (R01130, EC 1.1.1.205). Catalysed by IMP dehydrogenase: IMPDH (114183462).
Xanthosine 5'-phosphate <=> Xanthine. Xanthosine 5'-phosphate + Diphosphate <=> Xanthine + 5-Phospho-alpha-D-ribose 1-diphosphate (R02142, EC 2.4.2.8). Catalysed by hypoxanthine phosphoribosyltransferase: HGPT (114189973).
Xanthosine 5'-phosphate <=> Xanthosine. Xanthosine 5'-phosphate + H2O <=> Xanthosine + Orthophosphate (R02719, EC 3.1.3.5). Catalysed by 5'/3'-nucleotidase: 114164244, 114166116, 114168071, 114183311.
L-Asparagine <=> L-Aspartate. L-Asparagine + H2O <=> L-Aspartate + Ammonia (R00485, EC 3.5.1.1). Catalysed by L-asparaginase / beta-aspartyl-peptidase: 114162638, 114164388, 114175992, ASPGB1 (114195623).
Sulfate <=> Adenylyl sulfate. ATP + Sulfate <=> Diphosphate + Adenylyl sulfate (R00529, EC 2.7.7.4). Catalysed by 3'-phosphoadenosine 5'-phosphosulfate synthase: 114180381, APS1 (114190996).
L-Asparagine <=> L-Aspartate. ATP + L-Aspartate + L-Glutamine + H2O <=> AMP + Diphosphate + L-Asparagine + L-Glutamate (R00578, EC 6.3.5.4). Catalysed by asparagine synthase (glutamine-hydrolysing): 114188166, ASN3 (114193365), 114194393.
N-Acetylornithine <=> L-Ornithine. N-Acetylornithine + H2O <=> Acetate + L-Ornithine (R00669, EC 3.5.1.14, 3.5.1.16). Catalysed by acetylornithine deacetylase: 114174287; aminoacylase: AQI (114173929), 114194525.
(S)-Lactate <=> Pyruvate. (S)-Lactate + NAD+ <=> Pyruvate + NADH + H+ (R00703, EC 1.1.1.27). Catalysed by L-lactate dehydrogenase: 114174313, 114178483.
Ethanol <=> Acetaldehyde. Ethanol + NADP+ <=> Acetaldehyde + NADPH + H+ (R00746, EC 1.1.1.2). Catalysed by alcohol dehydrogenase (NADP+): 114165104, 114165875, 114166175, 114167114, 114167207, 114167461, 114167471, 114183291, 114185422.
Ethanol <=> Acetaldehyde. Ethanol + NAD+ <=> Acetaldehyde + NADH + H+ (R00754, EC 1.1.1.1). Catalysed by alcohol dehydrogenase: 114166261, 114182267, 114183245; S-(hydroxymethyl)glutathione dehydrogenase / alcohol dehydrogenase: 114162918, 114169679, 114187545, 114187869, 114190551, 114195669; alcohol dehydrogenase class-P: ADH1, 114164787, 114193351, 114194697.
5-Phosphoribosylamine <=> 5-Phospho-alpha-D-ribose 1-diphosphate. 5-Phosphoribosylamine + Diphosphate + L-Glutamate <=> L-Glutamine + 5-Phospho-alpha-D-ribose 1-diphosphate + H2O (R01072, EC 2.4.2.14). Catalysed by amidophosphoribosyltransferase: 114163997, 114169705.
L-Leucine <=> 4-Methyl-2-oxopentanoate. L-Leucine + 2-Oxoglutarate <=> 4-Methyl-2-oxopentanoate + L-Glutamate (R01090, EC 2.6.1.42). Catalysed by branched-chain amino acid aminotransferase: 114164385, ATBCAT-5, 114178551, 114179512, 114179851.
Butanoyl-CoA <=> Crotonoyl-CoA. Butanoyl-CoA + FAD <=> FADH2 + Crotonoyl-CoA (R01175, EC 1.3.8.7). Catalysed by acyl-CoA dehydrogenase: IBR3 (114163870).
L-Asparagine <=> 3-Cyano-L-alanine. L-Asparagine <=> 3-Cyano-L-alanine + H2O (R01267, EC 3.5.5.4, 4.2.1.65). Catalysed by beta-cyano-L-alanine hydratase/nitrilase: 114168387.
alpha-D-Glucose <=> beta-D-Glucose (R01602, EC 5.1.3.3). Catalysed by aldose 1-epimerase: 114163402, 114164816, 114177067, 114180973, 114181988, 114183005.
beta-D-Glucose <=> beta-D-Glucose 6-phosphate. ATP + beta-D-Glucose <=> ADP + beta-D-Glucose 6-phosphate (R01600, EC 2.7.1.1). Catalysed by hexokinase: 114165663, 114169887, 114174675, HXK1, HKL3, 114182319, HXK3.
alpha-D-Glucose <=> alpha-D-Glucose 6-phosphate. ATP + alpha-D-Glucose <=> ADP + alpha-D-Glucose 6-phosphate (R01786, EC 2.7.1.1). Catalysed by hexokinase: 114165663, 114169887, 114174675, HXK1, HKL3, 114182319, HXK3.
(S)-3-Hydroxybutanoyl-CoA <=> Acetoacetyl-CoA. (S)-3-Hydroxybutanoyl-CoA + NAD+ <=> Acetoacetyl-CoA + NADH + H+ (R01975, EC 1.1.1.35). Catalysed by enoyl-CoA hydratase/3-hydroxyacyl-CoA dehydrogenase: 114175727, 114175728, AIM1.
2-Hexaprenyl-3-methyl-5-hydroxy-6-methoxy-1,4-benzoquinone <=> Ubiquinone-6. 2-Hexaprenyl-3-methyl-5-hydroxy-6-methoxy-1,4-benzoquinone + S-Adenosyl-L-methionine <=> Ubiquinone-6 + S-Adenosyl-L-homocysteine (R02175, EC 2.1.1.64). Catalysed by polyprenyldihydroxybenzoate methyltransferase / 3-demethylubiquinol 3-O-methyltransferase: COQ3.
N-Acetylornithine <=> N-Acetyl-L-glutamate 5-semialdehyde. N-Acetylornithine + 2-Oxoglutarate <=> N-Acetyl-L-glutamate 5-semialdehyde + L-Glutamate (R02283, EC 2.6.1.11). Catalysed by acetylornithine aminotransferase: 114191930, 114194580.
Cinnamaldehyde <=> Cinnamoyl-CoA. Cinnamaldehyde + CoA + NADP+ <=> Cinnamoyl-CoA + NADPH + H+ (R02506, EC 1.2.1.44). Catalysed by cinnamoyl-CoA reductase: 114166279, 114185415.
(+)-Neomenthol <=> (-)-Menthone. (+)-Neomenthol + NADP+ <=> (-)-Menthone + NADPH + H+ (R02548, EC 1.1.1.208). Catalysed by (+)-neomenthol dehydrogenase: 114165568, 114165809, 114165810, 114165811, 114165812, 114165813, 114165815, 114165816, 114165817, 114165818, 114183079, 114183082.
Prunasin <=> Mandelonitrile. Prunasin + H2O <=> Mandelonitrile + D-Glucose (R02558, EC 3.2.1.21). Catalysed by beta-glucosidase: 114167394, 114167402, 114168522, 114168754, 114169017, 114169305, 114169306, 114169307, 114169674, 114169675, 114169676, 114169827, 114170741, 114170742, BGLU40, 114176483, 114183009, 114183527, 114183686, 114183693, 114183758, 114183780, 114183825, 114184117, 114184779, BGLU42, 114185417, 114185651, 114185962, 114185963, 114186170; beta-glucosidase: 114170556, 114178376, 114182416, 114182651, 114188662, 114188692, 114191968, 114193017, 114193047, 114195897; beta-glucosidase: 114175584, 114176097, 114182410, 114186318, 114186319, 114186321, 114187951, 114189212.
Long-chain acyl-CoA <=> Long-chain fatty acid. Long-chain acyl-CoA + H2O <=> Long-chain fatty acid + CoA (R09450, EC 3.1.2.2). Catalysed by acyl-coenzyme A thioesterase 1/2/4: 114166354, 114186200.
Long-chain acyl-CoA <=> Wax ester (R09474, EC 2.3.1.20). Catalysed by diacylglycerol/phytol O-acyltransferase: 114162532, 114175879, PES1.
Long-chain acyl-CoA <=> Long-chain alcohol. Long-chain acyl-CoA + 2 NADPH + 2 H+ <=> Long-chain alcohol + 2 NADP+ + CoA (R10104, EC 1.2.1.84). Catalysed by alcohol-forming fatty acyl-CoA reductase: 114168302, 114168315, 114170016, 114170448, 114170454, 114183689, 114184085, MS2 (114190929).
Tropine <=> Tropinone. Tropine + NADP+ <=> Tropinone + NADPH + H+ (R02832, EC 1.1.1.206). Catalysed by tropinone reductase I: 114169846, 114169847, 114169848, 114169849, 114169851, 114169852, 114169853, 114183171, 114183172, 114183193, 114183201, 114183604, 114183605, 114184063, 114184109, 114184110, 114184261, 114185468, 114185478, 114185830.
Prunasin <=> Amygdalin. Prunasin + D-Glucose <=> Amygdalin + H2O (R02985, EC 3.2.1.21). Catalysed by beta-glucosidase: 114167394, 114167402, 114168522, 114168754, 114169017, 114169305, 114169306, 114169307, 114169674, 114169675, 114169676, 114169827, 114170741, 114170742, BGLU40, 114176483, 114183009, 114183527, 114183686, 114183693, 114183758, 114183780, 114183825, 114184117, 114184779, BGLU42, 114185417, 114185651, 114185962, 114185963, 114186170; beta-glucosidase: 114170556, 114178376, 114182416, 114182651, 114188662, 114188692, 114191968, 114193017, 114193047, 114195897; beta-glucosidase: 114175584, 114176097, 114182410, 114186318, 114186319, 114186321, 114187951, 114189212.
(S)-3-Hydroxybutanoyl-CoA <=> Crotonoyl-CoA. (S)-3-Hydroxybutanoyl-CoA <=> Crotonoyl-CoA + H2O (R03026, EC 4.2.1.17). Catalysed by enoyl-CoA hydratase: ECHIA (114179801); enoyl-CoA hydratase/3-hydroxyacyl-CoA dehydrogenase: 114175727, 114175728, AIM1.
(S)-2-Methylbutanoyl-CoA <=> 2-Methylbut-2-enoyl-CoA. (S)-2-Methylbutanoyl-CoA + Acceptor <=> 2-Methylbut-2-enoyl-CoA + Reduced acceptor (R03172, EC 1.3.8.7). Catalysed by acyl-CoA dehydrogenase: IBR3.
Links (S)-2-Methylbutanoyl-CoA and CoA. (S)-2-Methylbutanoyl-CoA + Enzyme N6-(dihydrolipoyl)lysine <=> CoA + [Dihydrolipoyllysine-residue (2-methylpropanoyl)transferase] S-(2-methylbutanoyl)dihydrolipoyllysine (R03174, EC 2.3.1.168). Catalysed by 2-oxoisovalerate dehydrogenase E2 component (dihydrolipoyl transacylase): BCE2 (114178744).
Lathosterol <=> 5alpha-Cholest-8-en-3beta-ol (R03353, EC 5.3.3.5). Catalysed by cholestenol Delta-isomerase: HYD1.
(3Z)-Phytochromobilin <=> Biliverdin. (3Z)-Phytochromobilin + 2 Oxidized ferredoxin <=> Biliverdin + 2 Reduced ferredoxin (R03678, EC 1.3.7.4). Catalysed by phytochromobilin:ferredoxin oxidoreductase: HY2 (114193684).
5-Phosphoribosylamine <=> 5'-Phosphoribosylglycinamide. ATP + 5-Phosphoribosylamine + Glycine <=> ADP + Orthophosphate + 5'-Phosphoribosylglycinamide (R04144, EC 6.3.4.13). Catalysed by phosphoribosylamine---glycine ligase: PUR2 (114192128).
5'-Phosphoribosylglycinamide <=> 5'-Phosphoribosyl-N-formylglycinamide. 10-Formyltetrahydrofolate + 5'-Phosphoribosylglycinamide <=> Tetrahydrofolate + 5'-Phosphoribosyl-N-formylglycinamide (R04325, EC 2.1.2.2). Catalysed by phosphoribosylglycinamide formyltransferase: PUR3 (114188452), 114195382.
5'-Phosphoribosyl-N-formylglycinamide <=> 2-(Formamido)-N1-(5'-phosphoribosyl)acetamidine. ATP + 5'-Phosphoribosyl-N-formylglycinamide + L-Glutamine + H2O <=> ADP + Orthophosphate + 2-(Formamido)-N1-(5'-phosphoribosyl)acetamidine + L-Glutamate (R04463, EC 6.3.5.3). Catalysed by phosphoribosylformylglycinamidine synthase: 114163226.
2-(Formamido)-N1-(5'-phosphoribosyl)acetamidine <=> Aminoimidazole ribotide. ATP + 2-(Formamido)-N1-(5'-phosphoribosyl)acetamidine <=> ADP + Orthophosphate + Aminoimidazole ribotide (R04208, EC 6.3.3.1). Catalysed by phosphoribosylformylglycinamidine cyclo-ligase: PUR5 (114179346).
1-(5-Phospho-D-ribosyl)-5-amino-4-imidazolecarboxylate <=> Aminoimidazole ribotide. 1-(5-Phospho-D-ribosyl)-5-amino-4-imidazolecarboxylate <=> Aminoimidazole ribotide + CO2 (R04209, EC 4.1.1.21). Catalysed by phosphoribosylaminoimidazole carboxylase: 114190497.
1-(5-Phospho-D-ribosyl)-5-amino-4-imidazolecarboxylate <=> 1-(5'-Phosphoribosyl)-5-amino-4-(N-succinocarboxamide)-imidazole. ATP + 1-(5-Phospho-D-ribosyl)-5-amino-4-imidazolecarboxylate + L-Aspartate <=> ADP + Orthophosphate + 1-(5'-Phosphoribosyl)-5-amino-4-(N-succinocarboxamide)-imidazole (R04591, EC 6.3.2.6). Catalysed by phosphoribosylaminoimidazole-succinocarboxamide synthase: PUR7 (114193143).
1-(5'-Phosphoribosyl)-5-amino-4-(N-succinocarboxamide)-imidazole <=> 1-(5'-Phosphoribosyl)-5-amino-4-imidazolecarboxamide. 1-(5'-Phosphoribosyl)-5-amino-4-(N-succinocarboxamide)-imidazole <=> Fumarate + 1-(5'-Phosphoribosyl)-5-amino-4-imidazolecarboxamide (R04559, EC 4.3.2.2). Catalysed by adenylosuccinate lyase: 114194684.
1-(5'-Phosphoribosyl)-5-amino-4-imidazolecarboxamide <=> 1-(5'-Phosphoribosyl)-5-formamido-4-imidazolecarboxamide. 10-Formyltetrahydrofolate + 1-(5'-Phosphoribosyl)-5-amino-4-imidazolecarboxamide <=> Tetrahydrofolate + 1-(5'-Phosphoribosyl)-5-formamido-4-imidazolecarboxamide (R04560, EC 2.1.2.3). Catalysed by phosphoribosylaminoimidazolecarboxamide formyltransferase / IMP cyclohydrolase: 114182282.
(2S,3S)-3-Hydroxy-2-methylbutanoyl-CoA <=> 2-Methylbut-2-enoyl-CoA. (2S,3S)-3-Hydroxy-2-methylbutanoyl-CoA <=> 2-Methylbut-2-enoyl-CoA + H2O (R04204, EC 4.2.1.17). Catalysed by enoyl-CoA hydratase: ECHIA.
(-)-Jasmonic acid <=> Methyl jasmonate. S-Adenosyl-L-methionine + (-)-Jasmonic acid <=> S-Adenosyl-L-homocysteine + Methyl jasmonate (R05759, EC 2.1.1.141). Catalysed by jasmonate O-methyltransferase: JMT (114194015).
Divinyl chlorophyllide a <=> Chlorophyllide. Divinyl chlorophyllide a + NADPH + H+ <=> Chlorophyllide + NADP+ (R06272, EC 1.3.1.75). Catalysed by divinyl chlorophyllide a 8-vinyl-reductase: PCB2 (114188027).
Chlorophyllide <=> Protochlorophyllide. Chlorophyllide + NADP+ <=> Protochlorophyllide + NADPH + H+ (R03845, EC 1.3.1.33). Catalysed by protochlorophyllide reductase: 114168771, 114184884.
Protochlorophyllide <=> Divinylprotochlorophyllide. Divinylprotochlorophyllide + NADPH + H+ <=> Protochlorophyllide + NADP+ (R06896, EC 1.3.1.75). Catalysed by divinyl chlorophyllide a 8-vinyl-reductase: PCB2.
Chlorophyllide <=> Chlorophyll a. Chlorophyll a + H2O <=> Chlorophyllide + Phytol (R05618, EC 3.1.1.14). Catalysed by chlorophyllase: 114181584, 114182439, CLH2 (114189882).
Chlorophyll a <=> Pheophytin a. Chlorophyll a + 2 H+ <=> Pheophytin a + Magnesium cation (R08584, EC 4.99.1.10). Catalysed by magnesium dechelatase: 114162819, 114173885.
Chlorophyllide <=> Chlorophyll a. Chlorophyllide + Phytyl diphosphate <=> Chlorophyll a + Diphosphate (R06284, EC 2.5.1.62). Catalysed by chlorophyll/bacteriochlorophyll a synthase: G4 (114186304).
Chlorophyllide <=> 7(1)-Hydroxychlorophyllide a. Chlorophyllide + Oxygen + NADPH + H+ <=> 7(1)-Hydroxychlorophyllide a + H2O + NADP+ (R08203, EC 1.14.13.122). Catalysed by chlorophyllide a oxygenase: CH1 (114194661).
7(1)-Hydroxychlorophyllide a <=> Chlorophyllide b. 7(1)-Hydroxychlorophyllide a + Oxygen + NADPH + H+ <=> Chlorophyllide b + 2 H2O + NADP+ (R08204, EC 1.14.13.122). Catalysed by chlorophyllide a oxygenase: CH1.
Chlorophyllide b <=> Chlorophyll b. Chlorophyllide b + Phytyl diphosphate <=> Chlorophyll b + Diphosphate (R09067, EC 2.5.1.62). Catalysed by chlorophyll/bacteriochlorophyll a synthase: G4.
Chlorophyll b <=> 7(1)-Hydroxychlorophyll a. 7(1)-Hydroxychlorophyll a + NAD+ <=> Chlorophyll b + NADH + H+ (R09069, EC 1.1.1.294). Catalysed by chlorophyll(ide) b reductase: NOL (114168218), NYC1 (114182309).
7(1)-Hydroxychlorophyll a <=> Chlorophyll a. 7(1)-Hydroxychlorophyll a + 2 Reduced ferredoxin + 2 H+ <=> Chlorophyll a + 2 Oxidized ferredoxin + H2O (R09071, EC 1.17.7.2). Catalysed by 7-hydroxymethyl chlorophyll a reductase: HCAR (114189645).
Chlorophyll b <=> 7(1)-Hydroxychlorophyll a. 7(1)-Hydroxychlorophyll a + NADP+ <=> Chlorophyll b + NADPH + H+ (R09070, EC 1.1.1.294). Catalysed by chlorophyll(ide) b reductase: NOL, NYC1.
Chlorophyllide b <=> Chlorophyll b. Chlorophyll b + H2O <=> Chlorophyllide b + Phytol (R09068, EC 3.1.1.14). Catalysed by chlorophyllase: 114181584, 114182439, CLH2.
7(1)-Hydroxychlorophyllide a <=> Chlorophyllide b. 7(1)-Hydroxychlorophyllide a + NAD+ <=> Chlorophyllide b + NADH + H+ (R08914, EC 1.1.1.294). Catalysed by chlorophyll(ide) b reductase: NOL, NYC1.
7(1)-Hydroxychlorophyllide a <=> Chlorophyllide b. 7(1)-Hydroxychlorophyllide a + NADP+ <=> Chlorophyllide b + NADPH + H+ (R08915, EC 1.1.1.294). Catalysed by chlorophyll(ide) b reductase: NOL, NYC1.
Chlorophyllide <=> Pheophorbide a. Chlorophyllide + 2 H+ <=> Pheophorbide a + Magnesium cation (R09033, EC 4.99.1.10). Catalysed by magnesium dechelatase: 114162819, 114173885.
Pheophorbide a <=> Red chlorophyll catabolite. Pheophorbide a + 2 Reduced ferredoxin + 2 H+ + Oxygen <=> Red chlorophyll catabolite + 2 Oxidized ferredoxin (R08921, EC 1.14.15.17). Catalysed by pheophorbide a oxygenase: ACD1 (114169785).
Bacteriochlorophyllide a <=> Geranylgeranyl bacteriochlorophyllide a. Geranylgeranyl diphosphate + Bacteriochlorophyllide a <=> Geranylgeranyl bacteriochlorophyllide a + Diphosphate (R11514, EC 2.5.1.133). Catalysed by chlorophyll/bacteriochlorophyll a synthase: G4.
Divinyl chlorophyllide a <=> Divinylprotochlorophyllide. Divinyl chlorophyllide a + NADP+ <=> Divinylprotochlorophyllide + NADPH + H+ (R06286, EC 1.3.1.33). Catalysed by protochlorophyllide reductase: 114168771, 114184884.
(-)-Epiafzelechin <=> Pelargonidin. (-)-Epiafzelechin + 2 NADP+ <=> Pelargonidin + 2 NADPH + H+ (R06541, EC 1.3.1.77). Catalysed by anthocyanidin reductase: 114176923, 114179528.
(-)-Epicatechin <=> Cyanidin. (-)-Epicatechin + 2 NADP+ <=> Cyanidin + 2 NADPH + H+ (R06542, EC 1.3.1.77). Catalysed by anthocyanidin reductase: 114176923, 114179528.
Cyanidin <=> Leucocyanidin. Cyanidin + Succinate + CO2 + 2 H2O <=> Leucocyanidin + 2-Oxoglutarate + Oxygen + H+ (R05036, EC 1.14.20.4). Catalysed by anthocyanidin synthase: LDOX.
Leucocyanidin <=> Taxifolin. Leucocyanidin + NADP+ <=> Taxifolin + NADPH + H+ (R03636, EC 1.1.1.219). Catalysed by bifunctional dihydroflavonol 4-reductase/flavanone 4-reductase: 114191920, 114193233, 114193234, 114193708.
Leucocyanidin <=> Taxifolin. Leucocyanidin + 2-Oxoglutarate + Oxygen <=> Taxifolin + Succinate + CO2 + H2O (R05723, EC 1.14.20.4). Catalysed by anthocyanidin synthase: LDOX.
Leucocyanidin <=> (+)-Catechin. Leucocyanidin + NADPH + H+ <=> (+)-Catechin + NADP+ + H2O (R06532, EC 1.17.1.3). Catalysed by leucoanthocyanidin reductase: 114190745.
Cyanidin <=> Cyanidin 3-O-glucoside. Cyanidin + UDP-glucose <=> Cyanidin 3-O-glucoside + UDP (R06535, EC 2.4.1.115). Catalysed by anthocyanidin 3-O-glucosyltransferase: 114176045, 114179836.
(-)-Epigallocatechin <=> Delphinidin. (-)-Epigallocatechin + 2 NADP+ <=> Delphinidin + 2 NADPH + H+ (R06543, EC 1.3.1.77). Catalysed by anthocyanidin reductase: 114176923, 114179528.
Delphinidin <=> Leucodelphinidin. Delphinidin + Succinate + CO2 + 2 H2O <=> Leucodelphinidin + 2-Oxoglutarate + Oxygen + H+ (R05037, EC 1.14.20.4). Catalysed by anthocyanidin synthase: LDOX.
Leucodelphinidin <=> Dihydromyricetin. Leucodelphinidin + NADP+ <=> Dihydromyricetin + NADPH + H+ (R05038, EC 1.1.1.219). Catalysed by bifunctional dihydroflavonol 4-reductase/flavanone 4-reductase: 114191920, 114193233, 114193234, 114193708.
Leucodelphinidin <=> (+)-Gallocatechin. Leucodelphinidin + NADPH + H+ <=> (+)-Gallocatechin + NADP+ + H2O (R06533, EC 1.17.1.3). Catalysed by leucoanthocyanidin reductase: 114190745.
Delphinidin <=> Delphinidin 3-O-glucoside. Delphinidin + UDP-glucose <=> Delphinidin 3-O-glucoside + UDP (R06536, EC 2.4.1.115). Catalysed by anthocyanidin 3-O-glucosyltransferase: 114176045, 114179836.
Lathosterol <=> 7-Dehydrocholesterol. Lathosterol + 2 Ferrocytochrome b5 + Oxygen + 2 H+ <=> 7-Dehydrocholesterol + 2 Ferricytochrome b5 + 2 H2O (R07215, EC 1.14.19.20). Catalysed by Delta7-sterol 5-desaturase: 114181961.
1,7-Dimethylxanthine <=> 1,7-Dimethyluric acid. 1,7-Dimethylxanthine + Oxygen + H2O <=> 1,7-Dimethyluric acid + Hydrogen peroxide (R07977, EC 1.17.3.2). Catalysed by xanthine dehydrogenase/oxidase: 114185523.
Primary fluorescent chlorophyll catabolite <=> Red chlorophyll catabolite. Primary fluorescent chlorophyll catabolite + 2 Oxidized ferredoxin <=> Red chlorophyll catabolite + 2 Reduced ferredoxin + 2 H+ (R09032, EC 1.3.7.12). Catalysed by red chlorophyll catabolite reductase: ACD2 (114195690).
Long-chain aldehyde <=> Alkane. Long-chain aldehyde <=> Alkane + CO (R09466, EC 4.1.99.5). Catalysed by aldehyde decarbonylase: CER1 (114166431), 114166486, 114167540.
(2E,6E)-Farnesol <=> trans,trans-Farnesyl phosphate. (2E,6E)-Farnesol + CTP <=> trans,trans-Farnesyl phosphate + CDP (R09849, EC 2.7.1.216). Catalysed by farnesol kinase: FOLK (114187077).
(+)-Secoisolariciresinol <=> (-)-Lariciresinol. (+)-Secoisolariciresinol + NADP+ <=> (-)-Lariciresinol + NADPH + H+ (R10228, EC 1.23.1.4). Catalysed by pinoresinol/lariciresinol reductase: 114173139, 114173523, 114175607.
(-)-Lariciresinol <=> (-)-Pinoresinol. (-)-Lariciresinol + NADP+ <=> (-)-Pinoresinol + NADPH + H+ (R10227, EC 1.23.1.3). Catalysed by pinoresinol/lariciresinol reductase: 114173139, 114173523, 114175607.
(2E,6E)-Farnesol <=> 2-trans,6-trans-Farnesal. (2E,6E)-Farnesol + NAD+ <=> 2-trans,6-trans-Farnesal + NADH + H+ (R10412, EC 1.1.1.354). Catalysed by NAD+-dependent farnesol dehydrogenase: FLDH (114196187).
Very-long-chain (3R)-3-hydroxyacyl-CoA <=> Very-long-chain 3-oxoacyl-CoA. Very-long-chain (3R)-3-hydroxyacyl-CoA + NADP+ <=> Very-long-chain 3-oxoacyl-CoA + NADPH + H+ (R10826, EC 1.1.1.330). Catalysed by 17beta-estradiol 17-dehydrogenase / very-long-chain 3-oxoacyl-CoA reductase: KCR2 (114179196), 114191327.
Very-long-chain (3R)-3-hydroxyacyl-CoA <=> Very-long-chain trans-2,3-dehydroacyl-CoA. Very-long-chain (3R)-3-hydroxyacyl-CoA <=> Very-long-chain trans-2,3-dehydroacyl-CoA + H2O (R10827, EC 4.2.1.134). Catalysed by very-long-chain (3R)-3-hydroxyacyl-CoA dehydratase: 114168881, 114171090, PAS2 (114176749).
Very-long-chain trans-2,3-dehydroacyl-CoA <=> Very-long-chain acyl-CoA. Very-long-chain acyl-CoA + NADP+ <=> Very-long-chain trans-2,3-dehydroacyl-CoA + NADPH + H+ (R10828, EC 1.3.1.93). Catalysed by very-long-chain enoyl-CoA reductase: CER10 (114195412).
Bacteriochlorophyll a <=> Geranylgeranyl bacteriochlorophyllide a. Bacteriochlorophyll a + 3 NADP+ <=> Geranylgeranyl bacteriochlorophyllide a + 3 NADPH + 3 H+ (R11226, EC 1.3.1.111). Catalysed by geranylgeranyl diphosphate/geranylgeranyl-bacteriochlorophyllide a reductase: 114178019, 114195668.
Dihydro-4-coumaroyl-CoA <=> Phloretin. Dihydro-4-coumaroyl-CoA + 3 Malonyl-CoA <=> Phloretin + 4 CoA + 3 CO2 (R12117, EC 2.3.1.74). Catalysed by chalcone synthase: 114164804, 114168795, 114168796, 114169233, 114170449, 114173395, CHS, 114173397, 114173398, 114173399, 114173400, 114173536, 114175142, 114187056, 114187259, 114190241, 114195889.
Phloretin <=> Phlorizin. UDP-glucose + Phloretin <=> UDP + Phlorizin (R12088, EC 2.4.1.357). Catalysed by phlorizin synthase: 114186917, 114186935, 114186948.
9-Hydroxy-12-oxo-10(E),15(Z)-octadecadienoic acid <=> 9-Hydroxy-12-oxo-15(Z)-octadecenoic acid. 9-Hydroxy-12-oxo-10(E),15(Z)-octadecadienoic acid + NADPH + H+ <=> 9-Hydroxy-12-oxo-15(Z)-octadecenoic acid + NADP+ (R12141, EC 1.3.1.-). Catalysed by chloroplastic oxoene reductase: 114168371, 114168444, 114184118.
Links (11R)-Carlactonoic acid and (11R)-Methyl carlactonoate. (11R)-Carlactonoic acid + S-Adenosyl-L-methionine <=> (11R)-Methyl carlactonoate + S-Adenosyl-L-homocysteine (R13561, EC 2.1.1.-). Catalysed by carlactonoate methyltransferase: 114171460.
Links (11R)-Methyl carlactonoate and (11R)-Hydroxymethyl carlactonoate. (11R)-Methyl carlactonoate + 2-Oxoglutarate + Oxygen <=> (11R)-Hydroxymethyl carlactonoate + Succinate + CO2 (R13562, EC 1.14.11.-). Catalysed by methylcarlactonoate oxidoreductase: LBO1 (114195853).
UDP-glucose <=> D-Glucose 1-phosphate. UDP-glucose + H2O <=> UMP + D-Glucose 1-phosphate (R00287, EC 3.6.1.9). Catalysed by ectonucleotide pyrophosphatase/phosphodiesterase family member 1/3: 114178896, 114180306.
UDP-glucose <=> D-Glucose 1-phosphate. UTP + D-Glucose 1-phosphate <=> Diphosphate + UDP-glucose (R00289, EC 2.7.7.64, 2.7.7.9). Catalysed by UTP--glucose-1-phosphate uridylyltransferase: 114164344, 114194649; UDP-sugar pyrophosphorylase: USP (114164681).
UDP-glucose <=> Amylose. UDP-glucose + Amylose <=> UDP + Amylose (R00292, EC 2.4.1.242). Catalysed by granule-bound starch synthase: 114167381, 114192393.
D-Fructose <=> D-Fructose 6-phosphate. ATP + D-Fructose <=> ADP + D-Fructose 6-phosphate (R00760, EC 2.7.1.1, 2.7.1.4). Catalysed by hexokinase: 114165663, 114169887, 114174675, HXK1, HKL3, 114182319, HXK3; fructokinase: 114170440, 114181412, 114183862, 114186258, 114190668, 114191908, 114193444.
UDP-glucose <=> Sucrose 6'-phosphate. UDP-glucose + D-Fructose 6-phosphate <=> UDP + Sucrose 6'-phosphate (R00766, EC 2.4.1.14). Catalysed by sucrose-phosphate synthase: SPS1F (114179600), SPS3F (114189190), ATSPS4F (114195859).
Sucrose 6'-phosphate <=> Sucrose. Sucrose 6'-phosphate + H2O <=> Sucrose + Orthophosphate (R00805, EC 3.1.3.24). Catalysed by sucrose-6-phosphatase: 114190059, 114192146.
Sucrose <=> D-Fructose. Sucrose + H2O <=> D-Fructose + D-Glucose (R00801, EC 3.2.1.20, 3.2.1.26). Catalysed by alpha-glucosidase: 114188191, 114188639; beta-fructofuranosidase: 114162744, 114163986, 114166130, 114167327, 114167661, 114168355, 114178394, 114183695, 114190911, 114195259.
Sucrose <=> UDP-glucose. UDP-glucose + D-Fructose <=> UDP + Sucrose (R00806, EC 2.4.1.13). Catalysed by sucrose synthase: 114162257, 114162957, 114178360, 114180338, SUS3 (114185026), 114186592, 114193263.
UDP-glucose <=> alpha,alpha'-Trehalose 6-phosphate. UDP-glucose + alpha-D-Glucose 6-phosphate <=> UDP + alpha,alpha'-Trehalose 6-phosphate (R02737, EC 2.4.1.15). Catalysed by trehalose 6-phosphate synthase/phosphatase: 114163080, TPS7 (114168633), 114169734, 114173410, 114173832, 114177334, 114179398, 114179733, 114185194, TPS5 (114190112).
alpha,alpha'-Trehalose 6-phosphate <=> alpha,alpha-Trehalose. alpha,alpha'-Trehalose 6-phosphate + H2O <=> alpha,alpha-Trehalose + Orthophosphate (R02778, EC 3.1.3.12). Catalysed by trehalose 6-phosphate phosphatase: 114162250, 114163396, 114167285, 114170658, 114175849, 114175962, 114177365, 114193307; trehalose 6-phosphate synthase/phosphatase: 114163080, TPS7, 114169734, 114173410, 114173832, 114177334, 114179398, 114179733, 114185194, TPS5.
Links UDP-glucose and UDP-6-sulfoquinovose. UDP-glucose + Sulfite <=> UDP-6-sulfoquinovose + H2O (R05775, EC 3.13.1.1). Catalysed by UDP-sulfoquinovose synthase: SQD1 (114192617).
(S)-3-Methyl-2-oxopentanoic acid + Enzyme N6-(lipoyl)lysine <=> [Dihydrolipoyllysine-residue (2-methylpropanoyl)transferase] S-(2-methylbutanoyl)dihydrolipoyllysine + CO2 (R04225, EC 1.2.4.4). Catalysed by 2-oxoisovalerate dehydrogenase E1 component subunit alpha: 114164677, 114196341; 2-oxoisovalerate dehydrogenase E1 component subunit beta: 114165058.
Prephytoene diphosphate <=> all-trans-Phytoene + Diphosphate (R07270, EC 2.5.1.32). Catalysed by 15-cis-phytoene synthase: 114186965, 114193518, 114194433, PSY.
Episterol + 2 Ferrocytochrome b5 + Oxygen + 2 H+ <=> 5,7,24(28)-Ergostatrienol + 2 Ferricytochrome b5 + 2 H2O (R07505). Catalysed by Delta7-sterol 5-desaturase: 114181961.
Enzyme N6-(dihydrolipoyl)lysine + NAD+ <=> Enzyme N6-(lipoyl)lysine + NADH + H+ (R07618, EC 1.8.1.4). Catalysed by dihydrolipoyl dehydrogenase: 114175599, FLBR, 114195929.

[Other genes on the map]
114175936: pyruvate, phosphate dikinase, chloroplastic-like [K01006; EC 2.7.9.1]
114175937: pyruvate, phosphate dikinase, chloroplastic-like [K01006; EC 2.7.9.1]
114166544: pyruvate decarboxylase 2-like [K01568; EC 4.1.1.1]
114185083: pyruvate decarboxylase 2 [K01568; EC 4.1.1.1]
114189040: pyruvate decarboxylase 1-like [K01568; EC 4.1.1.1]
114189071: pyruvate decarboxylase 1 [K01568; EC 4.1.1.1]
NLP1 (114183284): N-carbamoylputrescine amidase [K12251; EC 3.5.1.53]
114162603: cytochrome P450 734A1-like [K15639; EC 1.14.-.-]
114176423: cytochrome P450 734A1-like [K15639; EC 1.14.-.-]
114163159: cytochrome P450 711A1-like [K20771; EC 1.14.-.-]
114193575: cytochrome P450 711A1-like [K20771; EC 1.14.-.-]
114175230: gamma-glutamyl peptidase 3-like [K22314; EC 3.4.19.16]
114179829: gamma-glutamyl peptidase 5-like [K22314; EC 3.4.19.16]
114187141: gamma-glutamyl peptidase 3-like [K22314; EC 3.4.19.16]
114188220: gamma-glutamyl peptidase 3-like [K22314; EC 3.4.19.16]

This pathway is Biosynthesis of secondary metabolites - Vigna unguiculata (cowpea).
KEGG pathway vun01110

[Modules complete in this genome]
Lysine biosynthesis, DAP aminotransferase pathway, aspartate => lysine (M00527)
Tocopherol/tocotorienol biosynthesis, homogentisate + phytyl/geranylgeranyl-PP => tocopherol/tocotorienol (M00112)
Jasmonic acid biosynthesis (M00113)
Valine/isoleucine biosynthesis, pyruvate => valine / 2-oxobutanoate => isoleucine (M00019)
Cysteine biosynthesis, serine => cysteine (M00021)
Shikimate pathway, phosphoenolpyruvate + erythrose-4P => chorismate (M00022)
Tryptophan biosynthesis, chorismate => tryptophan (M00023)
Riboflavin biosynthesis, plants and bacteria, GTP => riboflavin/FMN/FAD (M00125)
Ethylene biosynthesis, methionine => ethylene (M00368)
C10-C20 isoprenoid biosynthesis, bacteria (M00364)
C10-C20 isoprenoid biosynthesis, plants (M00366)
Histidine biosynthesis, PRPP => histidine (M00026)
Tyrosine biosynthesis, chorismate => arogenate => tyrosine (M00040)
Flavanone biosynthesis, phenylalanine => naringenin (M00137)
Flavonoid biosynthesis, naringenin => pelargonidin (M00138)
Monolignol biosynthesis, phenylalanine/tyrosine => monolignol (M00039)
Castasterone biosynthesis, plants, campesterol => castasterone (M00371)
Glyoxylate cycle (M00012)
Abscisic acid biosynthesis, plants, 9'-cis-neoxanthin/9-cis-violaxanthin => abscisic acid (M00372)
Ascorbate biosynthesis, plants, fructose-6P => ascorbate (M00114)
Threonine biosynthesis, aspartate => homoserine => threonine (M00018)
Heme biosynthesis, plants and bacteria, glutamate => heme (M00121)
C5 isoprenoid biosynthesis, mevalonate pathway (M00095)
C5 isoprenoid biosynthesis, non-mevalonate pathway (M00096)
Lycopene biosynthesis, geranylgeranyl-PP => lycopene (M00097)
Photorespiration (M00532)
Leucine biosynthesis, 2-oxoisovalerate => 2-oxoisocaproate (M00432)
Phenylalanine biosynthesis, chorismate => arogenate => phenylalanine (M00910)
Gibberellin A12 biosynthesis, plants, GAPP => GA12 (M00927)
Flavanone biosynthesis, p-coumaroyl-CoA => liquiritigenin (M00940)
Phytosterol biosynthesis, squalene 2,3-epoxide => campesterol/sitosterol (M00917)
Phylloquinone biosynthesis, chorismate (+ phytyl-PP) => phylloquinol (M00932)
Plastoquinone biosynthesis, homogentisate + solanesyl-PP => plastoquinol (M00933)
Isoflavone biosynthesis, liquiritigenin/naringenin => daidzein/genistein (M00941)
Pterocarpan biosynthesis, daidzein => medicarpin (M00942)
Gibberellin A4/A1 biosynthesis, plants, GA12/GA53 => GA4/GA1 (M00928)
Lutein biosynthesis, plants, lycopene => lutein (M01040)
Xanthophyll cycle (M01046)
Zeaxanthin biosynthesis, lycopene => beta-carotene => zeaxanthin (M01045)

[Related pathways]
Glycolysis / Gluconeogenesis; Citrate cycle (TCA cycle); Pentose phosphate pathway; Ascorbate and aldarate metabolism; Cutin, suberine and wax biosynthesis; Steroid biosynthesis; Ubiquinone and other terpenoid-quinone biosynthesis; Arginine biosynthesis; Purine metabolism; Caffeine metabolism; Alanine, aspartate and glutamate metabolism; Glycine, serine and threonine metabolism; Monobactam biosynthesis; Cysteine and methionine metabolism; Valine, leucine and isoleucine degradation; Valine, leucine and isoleucine biosynthesis; Lysine biosynthesis; Histidine metabolism; Tryptophan metabolism; Phenylalanine, tyrosine and tryptophan biosynthesis; Phosphonate and phosphinate metabolism; Cyanoamino acid metabolism; Starch and sucrose metabolism; Glycerophospholipid metabolism; alpha-Linolenic acid metabolism; Glyoxylate and dicarboxylate metabolism; Butanoate metabolism; Riboflavin metabolism; Pantothenate and CoA biosynthesis; Porphyrin metabolism; Terpenoid backbone biosynthesis; Monoterpenoid biosynthesis; Diterpenoid biosynthesis; Brassinosteroid biosynthesis; Carotenoid biosynthesis; Zeatin biosynthesis; Sesquiterpenoid and triterpenoid biosynthesis; Phenylpropanoid biosynthesis; Flavonoid biosynthesis; Anthocyanin biosynthesis; Isoflavonoid biosynthesis; Flavone and flavonol biosynthesis; Stilbenoid, diarylheptanoid and gingerol biosynthesis; Isoquinoline alkaloid biosynthesis; Tropane, piperidine and pyridine alkaloid biosynthesis; Betalain biosynthesis; Glucosinolate biosynthesis; Biosynthesis of various plant secondary metabolites
